One subsystem of KBase model GCF_000503895.1, a genome-scale metabolic model of Hyphomicrobium nitrativorans NL23: 5 reactions and 7 genes.
The model file names no subsystems; reactions are grouped by the subsystem or pathway that their identifiers have in BiGG, VMH, KEGG or MetaCyc, so a group may be only a fragment of its pathway.

reaction | equation | compartment | EC | gene rule | PMID
Biotin synthase | S-Adenosyl-L-methionine + S + Dethiobiotin -> L-Methionine + H+ + BIOT + 5'-Deoxyadenosine | cytosol | 2.8.1.6 | W911_RS05295 | -
2C-methyl-D-erythritol 2,4 cyclodiphosphate dehydratase | NADH + H+ + 2-C-methyl-D-erythritol2-4-cyclodiphosphate -> H2O + NAD + 1-Hydroxy-2-methyl-2-butenyl 4-diphosphate | cytosol | - | W911_RS02945 | -
thiazole phosphate synthesis | ATP + L-Tyrosine + L-Cysteine + 1-deoxy-D-xylulose5-phosphate -> H2O + CO2 + PPi + AMP + L-Alanine + 2 H+ + 4-Methyl-5--2-phosphoethyl-thiazole + 4-Hydroxy-benzylalcohol | cytosol | - | W911_RS00930 and W911_RS14825 and W911_RS13175 and W911_RS10460 | -
Cobalt-precorrin-2 C(20)-methyltransferase | S-Adenosyl-L-methionine + 2 H+ + Cobalt-precorrin 2 <-> S-Adenosyl-homocysteine + Cobalt-precorrin 3 | cytosol | 2.1.1.151 | W911_RS06950 | -
S-adenosylmethione:2-demethylmenaquinone methyltransferase | S-Adenosyl-L-methionine + 2-Demethylmenaquinone 8 -> S-Adenosyl-homocysteine + H+ + Menaquinone 8 | cytosol | - | - | -

Subsystem: Cofactor and Prosthetic Group Biosynthesis